modelseedpy_model_04 (C-CoMP-STC/GEM-mit1002): Benzoate degradation
Organism: an organism or community that the file does not name
8 reactions and 6 genes.
The model file names no subsystems; reactions are grouped by the subsystem or pathway that their identifiers have in BiGG, VMH, KEGG or MetaCyc, so a group may be only a fragment of its pathway.

1. 2-hydroxymuconate-semialdehyde formylhydrolase, EC 3.7.1.9
   Formate + H+ + Oxopent-4-enoate <=> H2O + 2-Hydroxymuconic semialdehyde  (cytosol)
   Genes: 2015

2. 4-Carboxymethylbut-3-en-4-olide enol-lactonohydrolase, EC 3.1.1.24
   H2O + 3-oxoadipate-enol-lactone => H+ + 3-Oxoadipate  (cytosol)
   Genes: 231 or 3757

3. Succinyl-CoA:3-oxoadipate CoA-transferase, EC 2.8.3.6
   5 H+ + Succinyl-CoA + 3-Oxoadipate <=> Succinate + 3-Oxoadipyl-CoA  (cytosol)
   Genes: 1921 or 1922

4. benzoate 1,2-dioxygenase, EC 1.14.12.10
   NADH + O2 + H+ + Benzoate => NAD + cis-1,2-dihydroxybenzoate  (cytosol)

5. (1R,6S)-1,6-dihydroxycyclohexa-2,4-diene-1-carboxylate:NAD+ oxidoreductase (decarboxylating), EC 1.3.1.25
   NAD + cis-1,2-dihydroxybenzoate => NADH + CO2 + Catechol  (cytosol)

6. Catechol:oxygen 2,3-oxidoreductase(decyclizing), EC 1.13.11.2
   O2 + Catechol => H+ + 2-Hydroxymuconic semialdehyde  (cytosol)
   Genes: 2013

7. Catechol:oxygen 1,2-oxidoreductase(decyclizing), EC 1.13.11.1
   O2 + Catechol => 2 H+ + cis,cis-Muconate  (cytosol)

8. Glutaconyl-1-CoA carboxy-lyase, EC 4.1.1.70, 7.2.4.e
   H+ + Glutaconyl-1-CoA => CO2 + Crotonyl-CoA  (cytosol)